434924.5 (emmamglass/PATHGENN): Aminobenzoate degradation
Organism: Coxiella burnetii CbuK_Q154
3 reactions and 3 genes.
The model file names no subsystems; reactions are grouped by the subsystem or pathway that their identifiers have in BiGG, VMH, KEGG or MetaCyc, so a group may be only a fragment of its pathway.
Identifiers like cbs:COXBURSA331_A0091 are KEGG genes, often of other species, which seem to stand in for this genome's matching genes.

reaction | equation | compartment | EC | gene rule | PMID
rxn01034_c: Benzoyl phosphate phosphohydrolase | Benzoyl phosphate + H2O → Benzoate + Phosphate + H+ | cytosol | 3.6.1.7 | cbs:COXBURSA331_A0091 | -
rxn03969_c: vanillin:NAD oxidoreductase | Vanillin + H2O + NAD ⇌ Vanillate + NADH + 2 H+ | cytosol | 1.2.1.67 | pstg:E8M01_18255 | -
rxn03869_c: Acylamide aminohydrolase | Benzamide + H2O → NH3 + Benzoate | cytosol | 3.5.1.4 | lagg:B0E33_10030 | -

Genes: cbs:COXBURSA331_A0091, pstg:E8M01_18255, lagg:B0E33_10030